The Consensus Genome-Scale Metabolic Model of Yeast (hongzhonglu/digital_cell_course): Glycerolipid metabolism (part 2 of 2)
Organism: Saccharomyces cerevisiae S288C
207 reactions and 24 genes.

- palmitoyl-CoA + diglyceride (1-16:0, 2-16:1) => CoA + triglyceride (1-16:0, 2-16:1, 3-16:0) in the lipid particle. diacylglycerol acyltransferase (1-16:0, 2-16:1, 3-16:0), lipid particle (EC 2.3.1.20, 2.3.1.22), encoded by DGA1. PMID 22345606.
- triglyceride (1-16:0, 2-16:1, 3-16:0) + H2O => H+ + palmitate + diglyceride (1-16:0, 2-16:1) in the lipid particle. TAG lipase (1-16:0, 2-16:1, 3-16:0), lipid particle (EC 3.1.1.-, 3.1.1.3), encoded by LDH1 or TGL4 or TGL3 or TGL5 or ATG15. PMID 22345606.
- palmitoleoyl-CoA(4-) + diglyceride (1-16:0, 2-16:1) => CoA + triglyceride (1-16:0, 2-16:1, 3-16:1) in the lipid particle. diacylglycerol acyltransferase (1-16:0, 2-16:1, 3-16:1), lipid particle (EC 2.3.1.20, 2.3.1.22), encoded by DGA1. PMID 22345606.
- triglyceride (1-16:0, 2-16:1, 3-16:1) + H2O => H+ + palmitoleate + diglyceride (1-16:0, 2-16:1) in the lipid particle. TAG lipase (1-16:0, 2-16:1, 3-16:1), lipid particle (EC 3.1.1.-, 3.1.1.3), encoded by LDH1 or TGL4 or TGL3 or TGL5. PMID 22345606.
- stearoyl-CoA + diglyceride (1-16:0, 2-16:1) => CoA + triglyceride (1-16:0, 2-16:1, 3-18:0) in the lipid particle. diacylglycerol acyltransferase (1-16:0, 2-16:1, 3-18:0), lipid particle (EC 2.3.1.20, 2.3.1.22), encoded by DGA1. PMID 22345606.
- triglyceride (1-16:0, 2-16:1, 3-18:0) + H2O => H+ + stearate + diglyceride (1-16:0, 2-16:1) in the lipid particle. TAG lipase (1-16:0, 2-16:1, 3-18:0), lipid particle (EC 3.1.1.-, 3.1.1.3), encoded by LDH1 or TGL4 or TGL3 or TGL5. PMID 22345606.
- oleoyl-CoA + diglyceride (1-16:0, 2-16:1) => CoA + triglyceride (1-16:0, 2-16:1, 3-18:1) in the lipid particle. diacylglycerol acyltransferase (1-16:0, 2-16:1, 3-18:1), lipid particle (EC 2.3.1.20, 2.3.1.22), encoded by DGA1. PMID 22345606.
- triglyceride (1-16:0, 2-16:1, 3-18:1) + H2O => H+ + oleate + diglyceride (1-16:0, 2-16:1) in the lipid particle. TAG lipase (1-16:0, 2-16:1, 3-18:1), lipid particle (EC 3.1.1.-, 3.1.1.3), encoded by LDH1 or TGL4 or TGL3 or TGL5. PMID 22345606.
- diglyceride (1-16:0, 2-16:1) + H2O => H+ + palmitoleate + 1-monoglyceride (16:0) in the lipid particle. DAG lipase (1-16:0, 2-16:1), lipid particle (EC 3.1.1.3), encoded by TGL3. PMID 22345606.
- H2O + 1-monoglyceride (16:0) => H+ + palmitate + glycerol in the lipid particle. MAG lipase (1-16:0), lipid particle (EC 3.1.1.23), encoded by YJU3. PMID 22345606.
- palmitoyl-CoA + diglyceride (1-16:0, 2-18:1) => CoA + triglyceride (1-16:0, 2-18:1, 3-16:0) in the lipid particle. diacylglycerol acyltransferase (1-16:0, 2-18:1, 3-16:0), lipid particle (EC 2.3.1.20, 2.3.1.22), encoded by DGA1. PMID 22345606.
- triglyceride (1-16:0, 2-18:1, 3-16:0) + H2O => H+ + palmitate + diglyceride (1-16:0, 2-18:1) in the lipid particle. TAG lipase (1-16:0, 2-18:1, 3-16:0), lipid particle (EC 3.1.1.-, 3.1.1.3), encoded by LDH1 or TGL4 or TGL3 or TGL5. PMID 22345606.
- palmitoleoyl-CoA(4-) + diglyceride (1-16:0, 2-18:1) => CoA + triglyceride (1-16:0, 2-18:1, 3-16:1) in the lipid particle. diacylglycerol acyltransferase (1-16:0, 2-18:1, 3-16:1), lipid particle (EC 2.3.1.20, 2.3.1.22), encoded by DGA1. PMID 22345606.
- triglyceride (1-16:0, 2-18:1, 3-16:1) + H2O => H+ + palmitoleate + diglyceride (1-16:0, 2-18:1) in the lipid particle. TAG lipase (1-16:0, 2-18:1, 3-16:1), lipid particle (EC 3.1.1.-, 3.1.1.3), encoded by LDH1 or TGL4 or TGL3 or TGL5. PMID 22345606.
- stearoyl-CoA + diglyceride (1-16:0, 2-18:1) => CoA + triglyceride (1-16:0, 2-18:1, 3-18:0) in the lipid particle. diacylglycerol acyltransferase (1-16:0, 2-18:1, 3-18:0), lipid particle (EC 2.3.1.20, 2.3.1.22), encoded by DGA1. PMID 22345606.
- triglyceride (1-16:0, 2-18:1, 3-18:0) + H2O => H+ + stearate + diglyceride (1-16:0, 2-18:1) in the lipid particle. TAG lipase (1-16:0, 2-18:1, 3-18:0), lipid particle (EC 3.1.1.-, 3.1.1.3), encoded by LDH1 or TGL4 or TGL3 or TGL5. PMID 22345606.
- oleoyl-CoA + diglyceride (1-16:0, 2-18:1) => CoA + triglyceride (1-16:0, 2-18:1, 3-18:1) in the lipid particle. diacylglycerol acyltransferase (1-16:0, 2-18:1, 3-18:1), lipid particle (EC 2.3.1.20, 2.3.1.22), encoded by DGA1. PMID 22345606.
- triglyceride (1-16:0, 2-18:1, 3-18:1) + H2O => H+ + oleate + diglyceride (1-16:0, 2-18:1) in the lipid particle. TAG lipase (1-16:0, 2-18:1, 3-18:1), lipid particle (EC 3.1.1.-, 3.1.1.3), encoded by LDH1 or TGL4 or TGL3 or TGL5. PMID 22345606.
- diglyceride (1-16:0, 2-18:1) + H2O => H+ + oleate + 1-monoglyceride (16:0) in the lipid particle. DAG lipase (1-16:0, 2-18:1), lipid particle (EC 3.1.1.3), encoded by TGL3. PMID 22345606.
- palmitoyl-CoA + diglyceride (1-16:1, 2-16:1) => CoA + triglyceride (1-16:1, 2-16:1, 3-16:0) in the lipid particle. diacylglycerol acyltransferase (1-16:1, 2-16:1, 3-16:0), lipid particle (EC 2.3.1.20, 2.3.1.22), encoded by DGA1. PMID 22345606.
- triglyceride (1-16:1, 2-16:1, 3-16:0) + H2O => H+ + palmitate + diglyceride (1-16:1, 2-16:1) in the lipid particle. TAG lipase (1-16:1, 2-16:1, 3-16:0), lipid particle (EC 3.1.1.-, 3.1.1.3), encoded by LDH1 or TGL4 or TGL3 or TGL5. PMID 22345606.
- palmitoleoyl-CoA(4-) + diglyceride (1-16:1, 2-16:1) => CoA + triglyceride (1-16:1, 2-16:1, 3-16:1) in the lipid particle. diacylglycerol acyltransferase (1-16:1, 2-16:1, 3-16:1), lipid particle (EC 2.3.1.20, 2.3.1.22), encoded by DGA1. PMID 22345606.
- triglyceride (1-16:1, 2-16:1, 3-16:1) + H2O => H+ + palmitoleate + diglyceride (1-16:1, 2-16:1) in the lipid particle. TAG lipase (1-16:1, 2-16:1, 3-16:1), lipid particle (EC 3.1.1.-, 3.1.1.3), encoded by LDH1 or TGL4 or TGL3 or TGL5. PMID 22345606.
- stearoyl-CoA + diglyceride (1-16:1, 2-16:1) => CoA + triglyceride (1-16:1, 2-16:1, 3-18:0) in the lipid particle. diacylglycerol acyltransferase (1-16:1, 2-16:1, 3-18:0), lipid particle (EC 2.3.1.20, 2.3.1.22), encoded by DGA1. PMID 22345606.
- triglyceride (1-16:1, 2-16:1, 3-18:0) + H2O => H+ + stearate + diglyceride (1-16:1, 2-16:1) in the lipid particle. TAG lipase (1-16:1, 2-16:1, 3-18:0), lipid particle (EC 3.1.1.-, 3.1.1.3), encoded by LDH1 or TGL4 or TGL3 or TGL5. PMID 22345606.
- oleoyl-CoA + diglyceride (1-16:1, 2-16:1) => CoA + triglyceride (1-16:1, 2-16:1, 3-18:1) in the lipid particle. diacylglycerol acyltransferase (1-16:1, 2-16:1, 3-18:1), lipid particle (EC 2.3.1.20, 2.3.1.22), encoded by DGA1. PMID 22345606.
- triglyceride (1-16:1, 2-16:1, 3-18:1) + H2O => H+ + oleate + diglyceride (1-16:1, 2-16:1) in the lipid particle. TAG lipase (1-16:1, 2-16:1, 3-18:1), lipid particle (EC 3.1.1.-, 3.1.1.3), encoded by LDH1 or TGL4 or TGL3 or TGL5. PMID 22345606.
- diglyceride (1-16:1, 2-16:1) + H2O => H+ + palmitoleate + 1-monoglyceride (16:1) in the lipid particle. DAG lipase (1-16:1, 2-16:1), lipid particle (EC 3.1.1.3), encoded by ATG15 or TGL3. PMID 22345606.
- H2O + 1-monoglyceride (16:1) => H+ + palmitoleate + glycerol in the lipid particle. MAG lipase (1-16:1), lipid particle (EC 3.1.1.23), encoded by YJU3. PMID 22345606.
- palmitoyl-CoA + diglyceride (1-16:1, 2-18:1) => CoA + triglyceride (1-16:1, 2-18:1, 3-16:0) in the lipid particle. diacylglycerol acyltransferase (1-16:1, 2-18:1, 3-16:0), lipid particle (EC 2.3.1.20, 2.3.1.22), encoded by DGA1. PMID 22345606.
- triglyceride (1-16:1, 2-18:1, 3-16:0) + H2O => H+ + palmitate + diglyceride (1-16:1, 2-18:1) in the lipid particle. TAG lipase (1-16:1, 2-18:1, 3-16:0), lipid particle (EC 3.1.1.-, 3.1.1.3), encoded by LDH1 or TGL4 or TGL3 or TGL5. PMID 22345606.
- palmitoleoyl-CoA(4-) + diglyceride (1-16:1, 2-18:1) => CoA + triglyceride (1-16:1, 2-18:1, 3-16:1) in the lipid particle. diacylglycerol acyltransferase (1-16:1, 2-18:1, 3-16:1), lipid particle (EC 2.3.1.20, 2.3.1.22), encoded by DGA1. PMID 22345606.
- triglyceride (1-16:1, 2-18:1, 3-16:1) + H2O => H+ + palmitoleate + diglyceride (1-16:1, 2-18:1) in the lipid particle. TAG lipase (1-16:1, 2-18:1, 3-16:1), lipid particle (EC 3.1.1.-, 3.1.1.3), encoded by LDH1 or TGL4 or TGL3 or TGL5. PMID 22345606.
- stearoyl-CoA + diglyceride (1-16:1, 2-18:1) => CoA + triglyceride (1-16:1, 2-18:1, 3-18:0) in the lipid particle. diacylglycerol acyltransferase (1-16:1, 2-18:1, 3-18:0), lipid particle (EC 2.3.1.20, 2.3.1.22), encoded by DGA1. PMID 22345606.
- triglyceride (1-16:1, 2-18:1, 3-18:0) + H2O => H+ + stearate + diglyceride (1-16:1, 2-18:1) in the lipid particle. TAG lipase (1-16:1, 2-18:1, 3-18:0), lipid particle (EC 3.1.1.-, 3.1.1.3), encoded by LDH1 or TGL4 or TGL3 or TGL5. PMID 22345606.
- oleoyl-CoA + diglyceride (1-16:1, 2-18:1) => CoA + triglyceride (1-16:1, 2-18:1, 3-18:1) in the lipid particle. diacylglycerol acyltransferase (1-16:1, 2-18:1, 3-18:1), lipid particle (EC 2.3.1.20, 2.3.1.22), encoded by DGA1. PMID 22345606.
- triglyceride (1-16:1, 2-18:1, 3-18:1) + H2O => H+ + oleate + diglyceride (1-16:1, 2-18:1) in the lipid particle. TAG lipase (1-16:1, 2-18:1, 3-18:1), lipid particle (EC 3.1.1.-, 3.1.1.3), encoded by LDH1 or TGL4 or TGL3 or TGL5. PMID 22345606.
- diglyceride (1-16:1, 2-18:1) + H2O => H+ + oleate + 1-monoglyceride (16:1) in the lipid particle. DAG lipase (1-16:1, 2-18:1), lipid particle (EC 3.1.1.3), encoded by TGL3. PMID 22345606.
- palmitoyl-CoA + diglyceride (1-18:0, 2-16:1) => CoA + triglyceride (1-18:0, 2-16:1, 3-16:0) in the lipid particle. diacylglycerol acyltransferase (1-18:0, 2-16:1, 3-16:0), lipid particle (EC 2.3.1.20, 2.3.1.22), encoded by DGA1. PMID 22345606.
- triglyceride (1-18:0, 2-16:1, 3-16:0) + H2O => H+ + palmitate + diglyceride (1-18:0, 2-16:1) in the lipid particle. TAG lipase (1-18:0, 2-16:1, 3-16:0), lipid particle (EC 3.1.1.-, 3.1.1.3), encoded by LDH1 or TGL4 or TGL3 or TGL5. PMID 22345606.
- palmitoleoyl-CoA(4-) + diglyceride (1-18:0, 2-16:1) => CoA + triglyceride (1-18:0, 2-16:1, 3-16:1) in the lipid particle. diacylglycerol acyltransferase (1-18:0, 2-16:1, 3-16:1), lipid particle (EC 2.3.1.20, 2.3.1.22), encoded by DGA1. PMID 22345606.
- triglyceride (1-18:0, 2-16:1, 3-16:1) + H2O => H+ + palmitoleate + diglyceride (1-18:0, 2-16:1) in the lipid particle. TAG lipase (1-18:0, 2-16:1, 3-16:1), lipid particle (EC 3.1.1.-, 3.1.1.3), encoded by LDH1 or TGL4 or TGL3 or TGL5. PMID 22345606.
- stearoyl-CoA + diglyceride (1-18:0, 2-16:1) => CoA + triglyceride (1-18:0, 2-16:1, 3-18:0) in the lipid particle. diacylglycerol acyltransferase (1-18:0, 2-16:1, 3-18:0), lipid particle (EC 2.3.1.20, 2.3.1.22), encoded by DGA1. PMID 22345606.
- triglyceride (1-18:0, 2-16:1, 3-18:0) + H2O => H+ + stearate + diglyceride (1-18:0, 2-16:1) in the lipid particle. TAG lipase (1-18:0, 2-16:1, 3-18:0), lipid particle (EC 3.1.1.-, 3.1.1.3), encoded by LDH1 or TGL4 or TGL3 or TGL5. PMID 22345606.
- oleoyl-CoA + diglyceride (1-18:0, 2-16:1) => CoA + triglyceride (1-18:0, 2-16:1, 3-18:1) in the lipid particle. diacylglycerol acyltransferase (1-18:0, 2-16:1, 3-18:1), lipid particle (EC 2.3.1.20, 2.3.1.22), encoded by DGA1. PMID 22345606.
- triglyceride (1-18:0, 2-16:1, 3-18:1) + H2O => H+ + oleate + diglyceride (1-18:0, 2-16:1) in the lipid particle. TAG lipase (1-18:0, 2-16:1, 3-18:1), lipid particle (EC 3.1.1.-, 3.1.1.3), encoded by LDH1 or TGL4 or TGL3 or TGL5. PMID 22345606.
- diglyceride (1-18:0, 2-16:1) + H2O => H+ + palmitoleate + 1-monoglyceride (18:0) in the lipid particle. DAG lipase (1-18:0, 2-16:1), lipid particle (EC 3.1.1.3), encoded by TGL3. PMID 22345606.
- H2O + 1-monoglyceride (18:0) => H+ + stearate + glycerol in the lipid particle. MAG lipase (1-18:0), lipid particle (EC 3.1.1.23), encoded by YJU3. PMID 22345606.
- palmitoyl-CoA + diglyceride (1-18:0, 2-18:1) => CoA + triglyceride (1-18:0, 2-18:1, 3-16:0) in the lipid particle. diacylglycerol acyltransferase (1-18:0, 2-18:1, 3-16:0), lipid particle (EC 2.3.1.20, 2.3.1.22), encoded by DGA1. PMID 22345606.
- triglyceride (1-18:0, 2-18:1, 3-16:0) + H2O => H+ + palmitate + diglyceride (1-18:0, 2-18:1) in the lipid particle. TAG lipase (1-18:0, 2-18:1, 3-16:0), lipid particle (EC 3.1.1.-, 3.1.1.3), encoded by LDH1 or TGL4 or TGL3 or TGL5. PMID 22345606.
- palmitoleoyl-CoA(4-) + diglyceride (1-18:0, 2-18:1) => CoA + triglyceride (1-18:0, 2-18:1, 3-16:1) in the lipid particle. diacylglycerol acyltransferase (1-18:0, 2-18:1, 3-16:1), lipid particle (EC 2.3.1.20, 2.3.1.22), encoded by DGA1. PMID 22345606.
- triglyceride (1-18:0, 2-18:1, 3-16:1) + H2O => H+ + palmitoleate + diglyceride (1-18:0, 2-18:1) in the lipid particle. TAG lipase (1-18:0, 2-18:1, 3-16:1), lipid particle (EC 3.1.1.-, 3.1.1.3), encoded by LDH1 or TGL4 or TGL3 or TGL5. PMID 22345606.
- stearoyl-CoA + diglyceride (1-18:0, 2-18:1) => CoA + triglyceride (1-18:0, 2-18:1, 3-18:0) in the lipid particle. diacylglycerol acyltransferase (1-18:0, 2-18:1, 3-18:0), lipid particle (EC 2.3.1.20, 2.3.1.22), encoded by DGA1. PMID 22345606.
- triglyceride (1-18:0, 2-18:1, 3-18:0) + H2O => H+ + stearate + diglyceride (1-18:0, 2-18:1) in the lipid particle. TAG lipase (1-18:0, 2-18:1, 3-18:0), lipid particle (EC 3.1.1.-, 3.1.1.3), encoded by LDH1 or TGL4 or TGL3 or TGL5. PMID 22345606.
- oleoyl-CoA + diglyceride (1-18:0, 2-18:1) => CoA + triglyceride (1-18:0, 2-18:1, 3-18:1) in the lipid particle. diacylglycerol acyltransferase (1-18:0, 2-18:1, 3-18:1), lipid particle (EC 2.3.1.20, 2.3.1.22), encoded by DGA1. PMID 22345606.
- triglyceride (1-18:0, 2-18:1, 3-18:1) + H2O => H+ + oleate + diglyceride (1-18:0, 2-18:1) in the lipid particle. TAG lipase (1-18:0, 2-18:1, 3-18:1), lipid particle (EC 3.1.1.-, 3.1.1.3), encoded by LDH1 or TGL4 or TGL3 or TGL5. PMID 22345606.
- diglyceride (1-18:0, 2-18:1) + H2O => H+ + oleate + 1-monoglyceride (18:0) in the lipid particle. DAG lipase (1-18:0, 2-18:1), lipid particle (EC 3.1.1.3), encoded by TGL3. PMID 22345606.
- palmitoyl-CoA + diglyceride (1-18:1, 2-16:1) => CoA + triglyceride (1-18:1, 2-16:1, 3-16:0) in the lipid particle. diacylglycerol acyltransferase (1-18:1, 2-16:1, 3-16:0), lipid particle (EC 2.3.1.20, 2.3.1.22), encoded by DGA1. PMID 22345606.
- triglyceride (1-18:1, 2-16:1, 3-16:0) + H2O => H+ + palmitate + diglyceride (1-18:1, 2-16:1) in the lipid particle. TAG lipase (1-18:1, 2-16:1, 3-16:0), lipid particle (EC 3.1.1.-, 3.1.1.3), encoded by LDH1 or TGL4 or TGL3 or TGL5. PMID 22345606.
- palmitoleoyl-CoA(4-) + diglyceride (1-18:1, 2-16:1) => CoA + triglyceride (1-18:1, 2-16:1, 3-16:1) in the lipid particle. diacylglycerol acyltransferase (1-18:1, 2-16:1, 3-16:1), lipid particle (EC 2.3.1.20, 2.3.1.22), encoded by DGA1. PMID 22345606.
- triglyceride (1-18:1, 2-16:1, 3-16:1) + H2O => H+ + palmitoleate + diglyceride (1-18:1, 2-16:1) in the lipid particle. TAG lipase (1-18:1, 2-16:1, 3-16:1), lipid particle (EC 3.1.1.-, 3.1.1.3), encoded by LDH1 or TGL4 or TGL3 or TGL5. PMID 22345606.
- stearoyl-CoA + diglyceride (1-18:1, 2-16:1) => CoA + triglyceride (1-18:1, 2-16:1, 3-18:0) in the lipid particle. diacylglycerol acyltransferase (1-18:1, 2-16:1, 3-18:0), lipid particle (EC 2.3.1.20, 2.3.1.22), encoded by DGA1. PMID 22345606.
- triglyceride (1-18:1, 2-16:1, 3-18:0) + H2O => H+ + stearate + diglyceride (1-18:1, 2-16:1) in the lipid particle. TAG lipase (1-18:1, 2-16:1, 3-18:0), lipid particle (EC 3.1.1.-, 3.1.1.3), encoded by LDH1 or TGL4 or TGL3 or TGL5. PMID 22345606.
- oleoyl-CoA + diglyceride (1-18:1, 2-16:1) => CoA + triglyceride (1-18:1, 2-16:1, 3-18:1) in the lipid particle. diacylglycerol acyltransferase (1-18:1, 2-16:1, 3-18:1), lipid particle (EC 2.3.1.20, 2.3.1.22), encoded by DGA1. PMID 22345606.
- triglyceride (1-18:1, 2-16:1, 3-18:1) + H2O => H+ + oleate + diglyceride (1-18:1, 2-16:1) in the lipid particle. TAG lipase (1-18:1, 2-16:1, 3-18:1), lipid particle (EC 3.1.1.-, 3.1.1.3), encoded by LDH1 or TGL4 or TGL3 or TGL5. PMID 22345606.
- diglyceride (1-18:1, 2-16:1) + H2O => H+ + palmitoleate + 1-monoglyceride (18:1) in the lipid particle. DAG lipase (1-18:1, 2-16:1), lipid particle (EC 3.1.1.3), encoded by TGL3. PMID 22345606.
- H2O + 1-monoglyceride (18:1) => H+ + oleate + glycerol in the lipid particle. MAG lipase (1-18:1), lipid particle (EC 3.1.1.23), encoded by YJU3. PMID 22345606.
- palmitoyl-CoA + diglyceride (1-18:1, 2-18:1) => CoA + triglyceride (1-18:1, 2-18:1, 3-16:0) in the lipid particle. diacylglycerol acyltransferase (1-18:1, 2-18:1, 3-16:0), lipid particle (EC 2.3.1.20, 2.3.1.22), encoded by DGA1. PMID 22345606.
- triglyceride (1-18:1, 2-18:1, 3-16:0) + H2O => H+ + palmitate + diglyceride (1-18:1, 2-18:1) in the lipid particle. TAG lipase (1-18:1, 2-18:1, 3-16:0), lipid particle (EC 3.1.1.-, 3.1.1.3), encoded by LDH1 or TGL4 or TGL3 or TGL5. PMID 22345606.
- palmitoleoyl-CoA(4-) + diglyceride (1-18:1, 2-18:1) => CoA + triglyceride (1-18:1, 2-18:1, 3-16:1) in the lipid particle. diacylglycerol acyltransferase (1-18:1, 2-18:1, 3-16:1), lipid particle (EC 2.3.1.20, 2.3.1.22), encoded by DGA1. PMID 22345606.
- triglyceride (1-18:1, 2-18:1, 3-16:1) + H2O => H+ + palmitoleate + diglyceride (1-18:1, 2-18:1) in the lipid particle. TAG lipase (1-18:1, 2-18:1, 3-16:1), lipid particle (EC 3.1.1.-, 3.1.1.3), encoded by LDH1 or TGL4 or TGL3 or TGL5. PMID 22345606.
- stearoyl-CoA + diglyceride (1-18:1, 2-18:1) => CoA + triglyceride (1-18:1, 2-18:1, 3-18:0) in the lipid particle. diacylglycerol acyltransferase (1-18:1, 2-18:1, 3-18:0), lipid particle (EC 2.3.1.20, 2.3.1.22), encoded by DGA1. PMID 22345606.
- triglyceride (1-18:1, 2-18:1, 3-18:0) + H2O => H+ + stearate + diglyceride (1-18:1, 2-18:1) in the lipid particle. TAG lipase (1-18:1, 2-18:1, 3-18:0), lipid particle (EC 3.1.1.-, 3.1.1.3), encoded by LDH1 or TGL4 or TGL3 or TGL5. PMID 22345606.
- oleoyl-CoA + diglyceride (1-18:1, 2-18:1) => CoA + triglyceride (1-18:1, 2-18:1, 3-18:1) in the lipid particle. diacylglycerol acyltransferase (1-18:1, 2-18:1, 3-18:1), lipid particle (EC 2.3.1.20, 2.3.1.22), encoded by DGA1. PMID 22345606.
- triglyceride (1-18:1, 2-18:1, 3-18:1) + H2O => H+ + oleate + diglyceride (1-18:1, 2-18:1) in the lipid particle. TAG lipase (1-18:1, 2-18:1, 3-18:1), lipid particle (EC 3.1.1.-, 3.1.1.3), encoded by LDH1 or TGL4 or TGL3 or TGL5. PMID 22345606.
- diglyceride (1-18:1, 2-18:1) + H2O => H+ + oleate + 1-monoglyceride (18:1) in the lipid particle. DAG lipase (1-18:1, 2-18:1), lipid particle (EC 3.1.1.3), encoded by TGL3. PMID 22345606.
- H2O + 1,2-diacylglycerol 3-diphosphate (1-16:0, 2-16:1) => phosphatidate (1-16:0, 2-16:1) + phosphate + 2 H+ in the vacuolar membrane. DGPP phosphatase (1-16:0, 2-16:1), vacuolar membrane (EC 3.1.3.4, 3.1.3.81), encoded by DPP1. PMID 22345606. model.S(1658,1898) curated (PR #222)
- phosphatidate (1-16:0, 2-16:1) + H+ + ATP <=> ADP + 1,2-diacylglycerol 3-diphosphate (1-16:0, 2-16:1) in the vacuolar membrane. PA kinase (1-16:0, 2-16:1), vacuolar membrane, no gene assigned. model.S(1658,2942) curated (PR #222)
- H2O + 1,2-diacylglycerol 3-diphosphate (1-16:1, 2-16:1) => phosphate + phosphatidate (1-16:1, 2-16:1) + 2 H+ in the vacuolar membrane. DGPP phosphatase (1-16:1, 2-16:1), vacuolar membrane (EC 3.1.3.4, 3.1.3.81), encoded by DPP1. PMID 22345606. model.S(1658,1899) curated (PR #222)
- phosphatidate (1-16:1, 2-16:1) + H+ + ATP <=> ADP + 1,2-diacylglycerol 3-diphosphate (1-16:1, 2-16:1) in the vacuolar membrane. PA kinase (1-16:1, 2-16:1), vacuolar membrane, no gene assigned. model.S(1658,2943) curated (PR #222)
- H2O + 1,2-diacylglycerol 3-diphosphate (1-18:0, 2-16:1) => phosphate + phosphatidate (1-18:0, 2-16:1) + 2 H+ in the vacuolar membrane. DGPP phosphatase (1-18:0, 2-16:1), vacuolar membrane (EC 3.1.3.4, 3.1.3.81), encoded by DPP1. PMID 22345606. model.S(1658,1900) curated (PR #222)
- phosphatidate (1-18:0, 2-16:1) + H+ + ATP <=> ADP + 1,2-diacylglycerol 3-diphosphate (1-18:0, 2-16:1) in the vacuolar membrane. PA kinase (1-18:0, 2-16:1), vacuolar membrane, no gene assigned. model.S(1658,2944) curated (PR #222)
- H2O + 1,2-diacylglycerol 3-diphosphate (1-18:1, 2-16:1) => phosphate + phosphatidate (1-18:1, 2-16:1) + 2 H+ in the vacuolar membrane. DGPP phosphatase (1-18:1, 2-16:1), vacuolar membrane (EC 3.1.3.4, 3.1.3.81), encoded by DPP1. PMID 22345606. model.S(1658,1901) curated (PR #222)
- phosphatidate (1-18:1, 2-16:1) + H+ + ATP <=> ADP + 1,2-diacylglycerol 3-diphosphate (1-18:1, 2-16:1) in the vacuolar membrane. PA kinase (1-18:1, 2-16:1), vacuolar membrane, no gene assigned. model.S(1658,2945) curated (PR #222)
- H2O + 1,2-diacylglycerol 3-diphosphate (1-16:0, 2-18:1) => phosphate + phosphatidate (1-16:0, 2-18:1) + 2 H+ in the vacuolar membrane. DGPP phosphatase (1-16:0, 2-18:1), vacuolar membrane (EC 3.1.3.4, 3.1.3.81), encoded by DPP1. PMID 22345606. model.S(1658,1902) curated (PR #222)
- phosphatidate (1-16:0, 2-18:1) + H+ + ATP <=> ADP + 1,2-diacylglycerol 3-diphosphate (1-16:0, 2-18:1) in the vacuolar membrane. PA kinase (1-16:0, 2-18:1), vacuolar membrane, no gene assigned. model.S(1658,2946) curated (PR #222)
- H2O + 1,2-diacylglycerol 3-diphosphate (1-16:1, 2-18:1) => phosphate + phosphatidate (1-16:1, 2-18:1) + 2 H+ in the vacuolar membrane. DGPP phosphatase (1-16:1, 2-18:1), vacuolar membrane (EC 3.1.3.4, 3.1.3.81), encoded by DPP1. PMID 22345606. model.S(1658,1903) curated (PR #222)
- phosphatidate (1-16:1, 2-18:1) + H+ + ATP <=> ADP + 1,2-diacylglycerol 3-diphosphate (1-16:1, 2-18:1) in the vacuolar membrane. PA kinase (1-16:1, 2-18:1), vacuolar membrane, no gene assigned. model.S(1658,2947) curated (PR #222)
- H2O + 1,2-diacylglycerol 3-diphosphate (1-18:0, 2-18:1) => phosphate + phosphatidate (1-18:0, 2-18:1) + 2 H+ in the vacuolar membrane. DGPP phosphatase (1-18:0, 2-18:1), vacuolar membrane (EC 3.1.3.4, 3.1.3.81), encoded by DPP1. PMID 22345606. model.S(1658,1904) curated (PR #222)
- phosphatidate (1-18:0, 2-18:1) + H+ + ATP <=> ADP + 1,2-diacylglycerol 3-diphosphate (1-18:0, 2-18:1) in the vacuolar membrane. PA kinase (1-18:0, 2-18:1), vacuolar membrane, no gene assigned. model.S(1658,2948) curated (PR #222)
- H2O + 1,2-diacylglycerol 3-diphosphate (1-18:1, 2-18:1) => phosphate + phosphatidate (1-18:1, 2-18:1) + 2 H+ in the vacuolar membrane. DGPP phosphatase (1-18:1, 2-18:1), vacuolar membrane (EC 3.1.3.4, 3.1.3.81), encoded by DPP1. PMID 22345606. model.S(1658,1905) curated (PR #222)
- phosphatidate (1-18:1, 2-18:1) + H+ + ATP <=> ADP + 1,2-diacylglycerol 3-diphosphate (1-18:1, 2-18:1) in the vacuolar membrane. PA kinase (1-18:1, 2-18:1), vacuolar membrane, no gene assigned. model.S(1658,2949) curated (PR #222)
- H2O + 1,2-diacylglycerol 3-diphosphate (1-16:0, 2-16:1) => phosphatidate (1-16:0, 2-16:1) + phosphate + 2 H+ in the Golgi membrane. DGPP phosphatase (1-16:0, 2-16:1), Golgi membrane (EC 3.1.3.-, 3.1.3.4), encoded by LPP1. PMID 22345606. model.S(1640,1906) curated (PR #222)
- phosphatidate (1-16:0, 2-16:1) + H+ + ATP <=> ADP + 1,2-diacylglycerol 3-diphosphate (1-16:0, 2-16:1) in the Golgi membrane. PA kinase (1-16:0, 2-16:1), Golgi membrane, no gene assigned. model.S(1640,2934) curated (PR #222)
- H2O + 1,2-diacylglycerol 3-diphosphate (1-16:1, 2-16:1) => phosphate + phosphatidate (1-16:1, 2-16:1) + 2 H+ in the Golgi membrane. DGPP phosphatase (1-16:1, 2-16:1), Golgi membrane (EC 3.1.3.-, 3.1.3.4), encoded by LPP1. PMID 22345606. model.S(1640,1907) curated (PR #222)
- phosphatidate (1-16:1, 2-16:1) + H+ + ATP <=> ADP + 1,2-diacylglycerol 3-diphosphate (1-16:1, 2-16:1) in the Golgi membrane. PA kinase (1-16:1, 2-16:1), Golgi membrane, no gene assigned. model.S(1640,2935) curated (PR #222)
- H2O + 1,2-diacylglycerol 3-diphosphate (1-18:0, 2-16:1) => phosphate + phosphatidate (1-18:0, 2-16:1) + 2 H+ in the Golgi membrane. DGPP phosphatase (1-18:0, 2-16:1), Golgi membrane (EC 3.1.3.-, 3.1.3.4), encoded by LPP1. PMID 22345606. model.S(1640,1908) curated (PR #222)
- phosphatidate (1-18:0, 2-16:1) + H+ + ATP <=> ADP + 1,2-diacylglycerol 3-diphosphate (1-18:0, 2-16:1) in the Golgi membrane. PA kinase (1-18:0, 2-16:1), Golgi membrane, no gene assigned. model.S(1640,2936) curated (PR #222)
- H2O + 1,2-diacylglycerol 3-diphosphate (1-18:1, 2-16:1) => phosphate + phosphatidate (1-18:1, 2-16:1) + 2 H+ in the Golgi membrane. DGPP phosphatase (1-18:1, 2-16:1), Golgi membrane (EC 3.1.3.-, 3.1.3.4), encoded by LPP1. PMID 22345606. model.S(1640,1909) curated (PR #222)
- phosphatidate (1-18:1, 2-16:1) + H+ + ATP <=> ADP + 1,2-diacylglycerol 3-diphosphate (1-18:1, 2-16:1) in the Golgi membrane. PA kinase (1-18:1, 2-16:1), Golgi membrane, no gene assigned. model.S(1640,2937) curated (PR #222)
- H2O + 1,2-diacylglycerol 3-diphosphate (1-16:0, 2-18:1) => phosphate + phosphatidate (1-16:0, 2-18:1) + 2 H+ in the Golgi membrane. DGPP phosphatase (1-16:0, 2-18:1), Golgi membrane (EC 3.1.3.-, 3.1.3.4), encoded by LPP1. PMID 22345606. model.S(1640,1910) curated (PR #222)
- phosphatidate (1-16:0, 2-18:1) + H+ + ATP <=> ADP + 1,2-diacylglycerol 3-diphosphate (1-16:0, 2-18:1) in the Golgi membrane. PA kinase (1-16:0, 2-18:1), Golgi membrane, no gene assigned. model.S(1640,2938) curated (PR #222)
- H2O + 1,2-diacylglycerol 3-diphosphate (1-16:1, 2-18:1) => phosphate + phosphatidate (1-16:1, 2-18:1) + 2 H+ in the Golgi membrane. DGPP phosphatase (1-16:1, 2-18:1), Golgi membrane (EC 3.1.3.-, 3.1.3.4), encoded by LPP1. PMID 22345606. model.S(1640,1911) curated (PR #222)
- phosphatidate (1-16:1, 2-18:1) + H+ + ATP <=> ADP + 1,2-diacylglycerol 3-diphosphate (1-16:1, 2-18:1) in the Golgi membrane. PA kinase (1-16:1, 2-18:1), Golgi membrane, no gene assigned. model.S(1640,2939) curated (PR #222)
- H2O + 1,2-diacylglycerol 3-diphosphate (1-18:0, 2-18:1) => phosphate + phosphatidate (1-18:0, 2-18:1) + 2 H+ in the Golgi membrane. DGPP phosphatase (1-18:0, 2-18:1), Golgi membrane (EC 3.1.3.-, 3.1.3.4), encoded by LPP1. PMID 22345606. model.S(1640,1912) curated (PR #222)
- phosphatidate (1-18:0, 2-18:1) + H+ + ATP <=> ADP + 1,2-diacylglycerol 3-diphosphate (1-18:0, 2-18:1) in the Golgi membrane. PA kinase (1-18:0, 2-18:1), Golgi membrane, no gene assigned. model.S(1640,2940) curated (PR #222)
- H2O + 1,2-diacylglycerol 3-diphosphate (1-18:1, 2-18:1) => phosphate + phosphatidate (1-18:1, 2-18:1) + 2 H+ in the Golgi membrane. DGPP phosphatase (1-18:1, 2-18:1), Golgi membrane (EC 3.1.3.-, 3.1.3.4), encoded by LPP1. PMID 22345606. model.S(1640,1913) curated (PR #222)
- phosphatidate (1-18:1, 2-18:1) + H+ + ATP <=> ADP + 1,2-diacylglycerol 3-diphosphate (1-18:1, 2-18:1) in the Golgi membrane. PA kinase (1-18:1, 2-18:1), Golgi membrane, no gene assigned. model.S(1640,2941) curated (PR #222)